Pathway: Metabolic pathways - Methanoregula formicica (part 3 of 4)
KEGG pathway mfo01100
Organism: Methanoregula formicica (Prokaryotes > Archaea > Methanobacteriota > Methanoregula)
The steps and any description are KEGG's general ones. This genome's genes are matched to them by orthology.

Cobalamin biosynthesis, aerobic, uroporphyrinogen III => precorrin 2 => cobyrinate a,c-diamide (module M00925, partly present)
Step 10: Hydrogenobyrinate <=> Hydrogenobyrinate a,c diamide. Hydrogenobyrinate + 2 L-Glutamine + 2 ATP + 2 H2O <=> Hydrogenobyrinate a,c diamide + 2 Orthophosphate + 2 L-Glutamate + 2 ADP (R05224, EC 6.3.5.9). Catalysed by cobyrinic acid a,c-diamide synthase: Metfor_0921, Metfor_1658.
Step 11: Hydrogenobyrinate a,c diamide <=> Cob(II)yrinate a,c diamide. Hydrogenobyrinate a,c diamide + Cobalt ion + ATP + H2O <=> Cob(II)yrinate a,c diamide + Orthophosphate + ADP + H+ (R05227, EC 6.6.1.2). Catalysed by cobaltochelatase CobN: Metfor_0847, Metfor_0890.

NAD biosynthesis, aspartate => quinolinate => NAD (module M00115, partly present)
Step 1: L-Aspartate <=> Iminoaspartate. L-Aspartate + NAD+ <=> Iminoaspartate + NADH + H+ (R07410, EC 1.4.1.21). Catalysed by aspartate dehydrogenase: Metfor_2687. Alternatively: L-Aspartate + NADP+ <=> Iminoaspartate + NADPH + H+ (R07407, EC 1.4.1.21). Catalysed by aspartate dehydrogenase: Metfor_2687.
Step 2: Iminoaspartate <=> Quinolinate. Reaction R04292. No gene is listed for this step.
Step 3: Quinolinate <=> Nicotinate D-ribonucleotide. Nicotinate D-ribonucleotide + Diphosphate + CO2 <=> Quinolinate + 5-Phospho-alpha-D-ribose 1-diphosphate (R03348, EC 2.4.2.19). Catalysed by nicotinate-nucleotide pyrophosphorylase (carboxylating): Metfor_2688.
Step 4: Nicotinate D-ribonucleotide <=> Deamino-NAD+. ATP + Nicotinate D-ribonucleotide <=> Diphosphate + Deamino-NAD+ (R03005, EC 2.7.7.1). Catalysed by nicotinamide-nucleotide adenylyltransferase: Metfor_1289.
Step 5: Deamino-NAD+ <=> NAD+. ATP + Deamino-NAD+ + Ammonia <=> AMP + Diphosphate + NAD+ (R00189, EC 6.3.1.5). Catalysed by NAD+ synthase: Metfor_0335. Alternatively: ATP + Deamino-NAD+ + L-Glutamine + H2O <=> AMP + Diphosphate + NAD+ + L-Glutamate (R00257, EC 6.3.5.1). Catalysed by NAD+ synthase (glutamine-hydrolysing): Metfor_0427.

Methionine biosynthesis, aspartate => homoserine => methionine (module M00017, partly present)
Step 1: L-Aspartate <=> 4-Phospho-L-aspartate. Reaction R00480 (Metfor_0058), as in step 1 of module M00527.
Step 2: 4-Phospho-L-aspartate <=> L-Aspartate 4-semialdehyde. Reaction R02291 (Metfor_1772), as in step 2 of module M00527.
Step 3: L-Aspartate 4-semialdehyde <=> L-Homoserine. L-Homoserine + NAD+ <=> L-Aspartate 4-semialdehyde + NADH + H+ (R01773, EC 1.1.1.3). Catalysed by homoserine dehydrogenase: Metfor_1501. Alternatively: L-Homoserine + NADP+ <=> L-Aspartate 4-semialdehyde + NADPH + H+ (R01775, EC 1.1.1.3). Catalysed by homoserine dehydrogenase: Metfor_1501.
Step 4: L-Homoserine <=> O-Succinyl-L-homoserine. Succinyl-CoA + L-Homoserine <=> CoA + O-Succinyl-L-homoserine (R01777, EC 2.3.1.46). Catalysed by homoserine O-acetyltransferase/O-succinyltransferase: Metfor_2475.
Step 5: O-Succinyl-L-homoserine <=> L-Cystathionine. Reaction R03260. No gene is listed for this step.
Step 6: From the product of step 3: L-Homoserine <=> O-Phospho-L-homoserine. Reaction R01771. No gene is listed for this step.
Step 7: O-Phospho-L-homoserine <=> L-Cystathionine. Reaction R13363. No gene is listed for this step.
Step 8: L-Cystathionine <=> L-Homocysteine. Reaction R01286. No gene is listed for this step.
Step 9: L-Homocysteine <=> L-Methionine. 5-Methyltetrahydropteroyltri-L-glutamate + L-Homocysteine <=> Tetrahydropteroyltri-L-glutamate + L-Methionine (R04405, EC 2.1.1.14). Catalysed by 5-methyltetrahydropteroyltriglutamate--homocysteine methyltransferase: Metfor_0231.

Coenzyme A biosynthesis, archaea, 2-oxoisovalerate => 4-phosphopantoate => CoA (module M00914, partly present)
Step 1: 3-Methyl-2-oxobutanoic acid <=> 2-Dehydropantoate. Reaction R01226. No gene is listed for this step.
Step 2: 2-Dehydropantoate <=> (R)-Pantoate. Reaction R02472. No gene is listed for this step.
Step 3: (R)-Pantoate <=> (R)-4-Phosphopantoate. ATP + (R)-Pantoate <=> ADP + (R)-4-Phosphopantoate (R09378, EC 2.7.1.169). Catalysed by pantoate kinase: Metfor_1344.
Step 4: (R)-4-Phosphopantoate <=> D-4'-Phosphopantothenate. ATP + (R)-4-Phosphopantoate + beta-Alanine <=> AMP + Diphosphate + D-4'-Phosphopantothenate (R09379, EC 6.3.2.36). Catalysed by 4-phosphopantoate---beta-alanine ligase: Metfor_1343.
Step 5: D-4'-Phosphopantothenate <=> (R)-4'-Phosphopantothenoyl-L-cysteine. CTP + D-4'-Phosphopantothenate + L-Cysteine <=> CMP + Diphosphate + (R)-4'-Phosphopantothenoyl-L-cysteine (R04231, EC 6.3.2.5). Catalysed by phosphopantothenoylcysteine decarboxylase / phosphopantothenate---cysteine ligase: Metfor_1345.
Step 6: (R)-4'-Phosphopantothenoyl-L-cysteine <=> Pantetheine 4'-phosphate. (R)-4'-Phosphopantothenoyl-L-cysteine <=> Pantetheine 4'-phosphate + CO2 (R03269, EC 4.1.1.36). Catalysed by phosphopantothenoylcysteine decarboxylase / phosphopantothenate---cysteine ligase: Metfor_1345.
Step 7: Pantetheine 4'-phosphate <=> Dephospho-CoA. ATP + Pantetheine 4'-phosphate <=> Diphosphate + Dephospho-CoA (R03035, EC 2.7.7.3). Catalysed by pantetheine-phosphate adenylyltransferase: Metfor_1139.
Step 8: Dephospho-CoA <=> CoA. GTP + Dephospho-CoA <=> GDP + CoA (R12608, EC 2.7.1.237). Catalysed by GTP-dependent dephospho-CoA kinase: Metfor_2870.

Pyrimidine deoxyribonucleotide biosynthesis, UDP => dTTP (module M00938, partly present)
Step 1: UDP <=> dUDP. Reaction R02018 (Metfor_0169), as in step 7 of module M00053.
Step 2: dUDP <=> dUTP. Reaction R02331 (Metfor_2524), as in step 8 of module M00053.
Step 3: dUTP <=> dUMP. Reaction R02100. No gene is listed for this step.
Step 4: dUMP <=> dTMP. dUMP + 5,10-Methylenetetrahydrofolate <=> Dihydrofolate + dTMP (R02101, EC 2.1.1.45). Catalysed by thymidylate synthase: Metfor_2667.
Step 5: dTMP <=> dTDP. ATP + dTMP <=> ADP + dTDP (R02094, EC 2.7.4.9). Catalysed by dTMP kinase: Metfor_1274.
Step 6: dTDP <=> dTTP. ATP + dTDP <=> ADP + dTTP (R02093, EC 2.7.4.6). Catalysed by nucleoside-diphosphate kinase: Metfor_2524.

Riboflavin biosynthesis, fungi, GTP => riboflavin/FMN/FAD (module M00911, partly present)
Step 1: GTP <=> 2,5-Diamino-6-(5-phospho-D-ribosylamino)pyrimidin-4(3H)-one. Reaction R00425. No gene is listed for this step.
Step 2: 2,5-Diamino-6-(5-phospho-D-ribosylamino)pyrimidin-4(3H)-one => 2,5-Diamino-6-(5-phospho-D-ribitylamino)pyrimidin-4(3H)-one. 2,5-Diamino-6-(5-phospho-D-ribosylamino)pyrimidin-4(3H)-one + NADH + H+ <=> 2,5-Diamino-6-(5-phospho-D-ribitylamino)pyrimidin-4(3H)-one + NAD+ (R09375, EC 1.1.1.302). Catalysed by 2,5-diamino-6-(ribosylamino)-4(3H)-pyrimidinone 5'-phosphate reductase: Metfor_0570, Metfor_1256, Metfor_2280. Alternatively: 2,5-Diamino-6-(5-phospho-D-ribosylamino)pyrimidin-4(3H)-one + NADPH + H+ <=> 2,5-Diamino-6-(5-phospho-D-ribitylamino)pyrimidin-4(3H)-one + NADP+ (R09376, EC 1.1.1.302). Catalysed by 2,5-diamino-6-(ribosylamino)-4(3H)-pyrimidinone 5'-phosphate reductase: Metfor_0570, Metfor_1256, Metfor_2280.
Step 3: 2,5-Diamino-6-(5-phospho-D-ribitylamino)pyrimidin-4(3H)-one <=> 5-Amino-6-(5'-phospho-D-ribitylamino)uracil. Reaction R09377. No gene is listed for this step.
Step 4: 5-Amino-6-(5'-phospho-D-ribitylamino)uracil <=> 5-Amino-6-(1-D-ribitylamino)uracil. Reaction R07280. No gene is listed for this step.
Step 5: New starting compound: D-Ribulose 5-phosphate <=> L-3,4-Dihydroxybutan-2-one 4-phosphate. D-Ribulose 5-phosphate <=> L-3,4-Dihydroxybutan-2-one 4-phosphate + Formate (R07281, EC 4.1.99.12). Catalysed by 3,4-dihydroxy 2-butanone 4-phosphate synthase: Metfor_0020.
Step 6: 5-Amino-6-(1-D-ribitylamino)uracil + L-3,4-Dihydroxybutan-2-one 4-phosphate <=> 6,7-Dimethyl-8-(D-ribityl)lumazine. 5-Amino-6-(1-D-ribitylamino)uracil + L-3,4-Dihydroxybutan-2-one 4-phosphate <=> 6,7-Dimethyl-8-(D-ribityl)lumazine + 2 H2O + Orthophosphate (R04457, EC 2.5.1.78). Catalysed by 6,7-dimethyl-8-ribityllumazine synthase: Metfor_0113.
Step 7: 6,7-Dimethyl-8-(D-ribityl)lumazine <=> Riboflavin. 2 6,7-Dimethyl-8-(D-ribityl)lumazine <=> Riboflavin + 5-Amino-6-(1-D-ribitylamino)uracil (R00066, EC 2.5.1.9). Catalysed by riboflavin synthase: Metfor_0114.
Step 8: Riboflavin <=> FMN. Reaction R00549. No gene is listed for this step.
Step 9: FMN <=> FAD. ATP + FMN <=> Diphosphate + FAD (R00161, EC 2.7.7.2). Catalysed by FAD synthetase: Metfor_2903.

Methanofuran biosynthesis (module M00935, partly present)
Step 1: D-Glyceraldehyde 3-phosphate <=> (5-Formylfuran-3-yl)methyl phosphate. (5-Formylfuran-3-yl)methyl phosphate + Orthophosphate + 2 H2O <=> 2 D-Glyceraldehyde 3-phosphate (R10935, EC 4.2.3.153). Catalysed by (5-formylfuran-3-yl)methyl phosphate synthase: Metfor_1272.
Step 2: (5-Formylfuran-3-yl)methyl phosphate <=> [5-(Aminomethyl)furan-3-yl]methyl phosphate. Reaction R11038. No gene is listed for this step.
Step 3: [5-(Aminomethyl)furan-3-yl]methyl phosphate <=> [5-(Aminomethyl)furan-3-yl]methyl diphosphate. [5-(Aminomethyl)furan-3-yl]methyl phosphate + ATP <=> [5-(Aminomethyl)furan-3-yl]methyl diphosphate + ADP (R11039, EC 2.7.4.31). Catalysed by 5-(aminomethyl)-3-furanmethanol phosphate kinase: Metfor_2694.
Step 4: New starting compound: L-Tyrosine <=> Tyramine. L-Tyrosine <=> Tyramine + CO2 (R00736, EC 4.1.1.25). Catalysed by tyrosine decarboxylase / aspartate 1-decarboxylase: Metfor_0587.
Step 5: Tyramine <=> gamma-Glutamyltyramine. ATP + Tyramine + L-Glutamate <=> ADP + Orthophosphate + gamma-Glutamyltyramine (R10902, EC 6.3.4.24). Catalysed by tyramine---L-glutamate ligase: Metfor_1879.
Step 6: [5-(Aminomethyl)furan-3-yl]methyl diphosphate + gamma-Glutamyltyramine <=> (4-{4-[2-(gamma-L-Glutamylamino)ethyl]phenoxymethyl}furan-2-yl)methanamine. [5-(Aminomethyl)furan-3-yl]methyl diphosphate + gamma-Glutamyltyramine <=> (4-{4-[2-(gamma-L-Glutamylamino)ethyl]phenoxymethyl}furan-2-yl)methanamine + Diphosphate (R11040, EC 2.5.1.131). Catalysed by (4-(4-[2-(gamma-L-glutamylamino)ethyl]phenoxymethyl)furan-2-yl)methanamine synthase: Metfor_1880.

Shikimate pathway, phosphoenolpyruvate + erythrose-4P => chorismate (module M00022, partly present)
Step 1: Phosphoenolpyruvate + D-Erythrose 4-phosphate <=> 2-Dehydro-3-deoxy-D-arabino-heptonate 7-phosphate. Reaction R01826. No gene is listed for this step.
Step 2: 2-Dehydro-3-deoxy-D-arabino-heptonate 7-phosphate <=> 3-Dehydroquinate. Reaction R03083. No gene is listed for this step.
Step 3: 3-Dehydroquinate <=> 3-Dehydroshikimate. 3-Dehydroquinate <=> 3-Dehydroshikimate + H2O (R03084, EC 4.2.1.10). Catalysed by 3-dehydroquinate dehydratase I: Metfor_1603.
Step 4: 3-Dehydroshikimate <=> Shikimate. Reaction R02413. No gene is listed for this step.
Step 5: Shikimate <=> Shikimate 3-phosphate. ATP + Shikimate <=> ADP + Shikimate 3-phosphate (R02412, EC 2.7.1.71). Catalysed by shikimate kinase: Metfor_1690.
Step 6: Shikimate 3-phosphate <=> 5-O-(1-Carboxyvinyl)-3-phosphoshikimate. Phosphoenolpyruvate + Shikimate 3-phosphate <=> Orthophosphate + 5-O-(1-Carboxyvinyl)-3-phosphoshikimate (R03460, EC 2.5.1.19). Catalysed by 3-phosphoshikimate 1-carboxyvinyltransferase: Metfor_1594.
Step 7: 5-O-(1-Carboxyvinyl)-3-phosphoshikimate <=> Chorismate. 5-O-(1-Carboxyvinyl)-3-phosphoshikimate <=> Chorismate + Orthophosphate (R01714, EC 4.2.3.5). Catalysed by chorismate synthase: Metfor_1596.

Coenzyme F430 biosynthesis, sirohydrochlorin => coenzyme F430 (module M00836, partly present)
Step 1: Sirohydrochlorin <=> Nickel-sirohydrochlorin. Sirohydrochlorin + Nickel(2+) <=> Nickel-sirohydrochlorin + 2 H+ (R11626, EC 4.99.1.11). Catalysed by sirohydrochlorin cobalto/nickelchelatase: Metfor_1750.
Step 2: Nickel-sirohydrochlorin <=> Nickel-sirohydrochlorin a,c-diamide. Nickel-sirohydrochlorin + 2 ATP + 2 L-Glutamine + 2 H2O <=> Nickel-sirohydrochlorin a,c-diamide + 2 ADP + 2 L-Glutamate + 2 Orthophosphate (R11627, EC 6.3.5.12). Catalysed by Ni-sirohydrochlorin a,c-diamide synthase: Metfor_1747.
Step 3: Nickel-sirohydrochlorin a,c-diamide <=> 15,17(3)-Seco-F430-17(3)-acid. ATP + Nickel-sirohydrochlorin a,c-diamide + 3 Reduced acceptor + H2O <=> ADP + Orthophosphate + 15,17(3)-Seco-F430-17(3)-acid + 3 Acceptor (R11628, EC 6.3.3.7). Catalysed by Ni-sirohydrochlorin a,c-diamide reductive cyclase subunit CfbD: Metfor_1748.
Step 4: 15,17(3)-Seco-F430-17(3)-acid <=> Coenzyme F430. 15,17(3)-Seco-F430-17(3)-acid + ATP <=> Coenzyme F430 + ADP + Orthophosphate (R11629, EC 6.4.1.9). Catalysed by coenzyme F430 synthetase: Metfor_1749.

Thiamine biosynthesis, archaea, AIR (+ NAD+) => TMP/TPP (module M00896, partly present)
Step 1: Glycine + NAD+ <=> ADP-5-ethyl-4-methylthiazole-2-carboxylate. NAD+ + Glycine + Hydrogen sulfide <=> Nicotinamide + ADP-5-ethyl-4-methylthiazole-2-carboxylate + 3 H2O (R12026, EC 2.4.2.59). Catalysed by sulfide-dependent adenosine diphosphate thiazole synthase: Metfor_0238.
Step 2: ADP-5-ethyl-4-methylthiazole-2-carboxylate <=> 2-(2-Carboxy-4-methylthiazol-5-yl)ethyl phosphate. Reaction R10711. No gene is listed for this step.
Step 3: New starting compound: Aminoimidazole ribotide <=> 4-Amino-2-methyl-5-(phosphooxymethyl)pyrimidine. Aminoimidazole ribotide + S-Adenosyl-L-methionine <=> 4-Amino-2-methyl-5-(phosphooxymethyl)pyrimidine + 5'-Deoxyadenosine + L-Methionine + Formate + CO (R03472, EC 4.1.99.17). Catalysed by phosphomethylpyrimidine synthase: Metfor_0131, Metfor_1117, Metfor_1621.
Step 4: 4-Amino-2-methyl-5-(phosphooxymethyl)pyrimidine <=> 4-Amino-5-hydroxymethyl-2-methylpyrimidine diphosphate. Reaction R04509. No gene is listed for this step.
Step 5: 4-Amino-5-hydroxymethyl-2-methylpyrimidine diphosphate + 2-(2-Carboxy-4-methylthiazol-5-yl)ethyl phosphate <=> Thiamin monophosphate. 4-Amino-5-hydroxymethyl-2-methylpyrimidine diphosphate + 2-(2-Carboxy-4-methylthiazol-5-yl)ethyl phosphate <=> Thiamin monophosphate + Diphosphate + CO2 (R10712, EC 2.5.1.3). Catalysed by thiamine-phosphate pyrophosphorylase: Metfor_0960; thiamine-phosphate diphosphorylase: Metfor_0237, Metfor_1777.
Step 6: Thiamin monophosphate <=> Thiamin diphosphate. ATP + Thiamin monophosphate <=> ADP + Thiamin diphosphate (R00617, EC 2.7.4.16). Catalysed by thiamine-monophosphate kinase: Metfor_0339.

Tyrosine biosynthesis, chorismate => HPP => tyrosine (module M00025, partly present)
Step 1: Chorismate <=> Prephenate (R01715, EC 5.4.99.5). Catalysed by chorismate mutase: Metfor_0075.
Step 2: Prephenate <=> 3-(4-Hydroxyphenyl)pyruvate. Prephenate + NAD+ <=> 3-(4-Hydroxyphenyl)pyruvate + CO2 + NADH + H+ (R01728, EC 1.3.1.12). Catalysed by prephenate dehydrogenase: Metfor_1592.
Step 3: 3-(4-Hydroxyphenyl)pyruvate <=> L-Tyrosine. L-Tyrosine + 2-Oxoglutarate <=> 3-(4-Hydroxyphenyl)pyruvate + L-Glutamate (R00734, EC 2.6.1.1, 2.6.1.9). Catalysed by aspartate aminotransferase: Metfor_0112, Metfor_1448; histidinol-phosphate aminotransferase: Metfor_0704.

C1-unit interconversion, prokaryotes (module M00140, partly present)
Step 1: Tetrahydrofolate <=> 5,10-Methylenetetrahydrofolate. 5,10-Methylenetetrahydrofolate + Glycine + H2O <=> Tetrahydrofolate + L-Serine (R00945, EC 2.1.2.1). Catalysed by glycine hydroxymethyltransferase: Metfor_0530.
Step 2: 5,10-Methylenetetrahydrofolate <=> 5,10-Methenyltetrahydrofolate. 5,10-Methylenetetrahydrofolate + NADP+ <=> 5,10-Methenyltetrahydrofolate + NADPH (R01220, EC 1.5.1.5). Catalysed by methylenetetrahydrofolate dehydrogenase (NADP+) / methenyltetrahydrofolate cyclohydrolase: Metfor_0529.
Step 3: 5,10-Methenyltetrahydrofolate <=> 10-Formyltetrahydrofolate. 5,10-Methenyltetrahydrofolate + H2O <=> 10-Formyltetrahydrofolate + H+ (R01655, EC 3.5.4.9). Catalysed by methylenetetrahydrofolate dehydrogenase (NADP+) / methenyltetrahydrofolate cyclohydrolase: Metfor_0529.
Step 4: 10-Formyltetrahydrofolate <=> Tetrahydrofolate. Reaction R00943. No gene is listed for this step.

Assimilatory sulfate reduction, sulfate => H2S (module M00176, partly present)
Step 1: Sulfate <=> Adenylyl sulfate. ATP + Sulfate <=> Diphosphate + Adenylyl sulfate (R00529, EC 2.7.7.4). Catalysed by sulfate adenylyltransferase subunit 1: Metfor_0421; sulfate adenylyltransferase subunit 2: Metfor_0420.
Step 2: Adenylyl sulfate <=> 3'-Phosphoadenylyl sulfate. ATP + Adenylyl sulfate <=> ADP + 3'-Phosphoadenylyl sulfate (R00509, EC 2.7.1.25). Catalysed by adenylylsulfate kinase: Metfor_0419.
Step 3: 3'-Phosphoadenylyl sulfate <=> Sulfite. Thioredoxin + 3'-Phosphoadenylyl sulfate <=> Thioredoxin disulfide + Sulfite + Adenosine 3',5'-bisphosphate (R02021, EC 1.8.4.8). Catalysed by phosphoadenosine phosphosulfate reductase: Metfor_2045.
Step 4: Sulfite <=> Hydrogen sulfide. Reaction R00858 or R00859. No gene is listed for this step.

UDP-GalNAc biosynthesis, Fru-6P => UDP-GalNAc (module M01002, partly present)
Step 1: D-Fructose 6-phosphate <=> D-Glucosamine 6-phosphate. Reaction R00768 (Metfor_2861), as in step 1 of module M00909.
Step 2: D-Glucosamine 6-phosphate <=> D-Galactosamine 6-phosphate. Reaction R12220. No gene is listed for this step.
Step 3: D-Galactosamine 6-phosphate <=> alpha-D-Galactosamine 1-phosphate. Reaction R12221. No gene is listed for this step.
Step 4: alpha-D-Galactosamine 1-phosphate <=> N-Acetyl-alpha-D-galactosamine 1-phosphate. Acetyl-CoA + alpha-D-Galactosamine 1-phosphate <=> CoA + N-Acetyl-alpha-D-galactosamine 1-phosphate (R12242, EC 2.3.1.276). Catalysed by UDP-N-acetylglucosamine diphosphorylase / glucose-1-phosphate thymidylyltransferase / UDP-N-acetylgalactosamine diphosphorylase / glucosamine-1-phosphate N-acetyltransferase / galactosamine-1-phosphate N-acetyltransferase: Metfor_2859.
Step 5: N-Acetyl-alpha-D-galactosamine 1-phosphate <=> UDP-N-acetyl-D-galactosamine. UTP + N-Acetyl-alpha-D-galactosamine 1-phosphate <=> Diphosphate + UDP-N-acetyl-D-galactosamine (R10183, EC 2.7.7.83). Catalysed by UDP-N-acetylglucosamine diphosphorylase / glucose-1-phosphate thymidylyltransferase / UDP-N-acetylgalactosamine diphosphorylase / glucosamine-1-phosphate N-acetyltransferase / galactosamine-1-phosphate N-acetyltransferase: Metfor_2859.

Methionine degradation (module M00035, partly present)
Step 1: L-Methionine <=> S-Adenosyl-L-methionine. Orthophosphate + Diphosphate + S-Adenosyl-L-methionine <=> ATP + L-Methionine + H2O (R00177, EC 2.5.1.6). Catalysed by S-adenosylmethionine synthetase: Metfor_2314.
Step 2: S-Adenosyl-L-methionine <=> S-Adenosyl-L-homocysteine. Reaction R04858. No gene is listed for this step.
Step 3: S-Adenosyl-L-homocysteine <=> L-Homocysteine. S-Adenosyl-L-homocysteine + H2O <=> Adenosine + L-Homocysteine (R00192, EC 3.13.2.1). Catalysed by adenosylhomocysteinase: Metfor_2547.
Step 4: L-Serine + L-Homocysteine <=> L-Cystathionine. Reaction R01290. No gene is listed for this step.

Guanine ribonucleotide biosynthesis, IMP => GDP,GTP (module M00050, partly present)
Step 1: IMP <=> Xanthosine 5'-phosphate. IMP + NAD+ + H2O <=> Xanthosine 5'-phosphate + NADH + H+ (R01130, EC 1.1.1.205). Catalysed by IMP dehydrogenase: Metfor_1271.
Step 2: Xanthosine 5'-phosphate <=> GMP. Reaction R01230 or R01231. No gene is listed for this step.
Step 3: GMP <=> GDP. Reaction R00332. No gene is listed for this step.
Step 4: GDP <=> GTP. ATP + GDP <=> ADP + GTP (R00330, EC 2.7.4.6). Catalysed by nucleoside-diphosphate kinase: Metfor_2524.

Thiamine salvage pathway, HMP/HET => TMP (module M00899, partly present)
Step 1: 5-(2-Hydroxyethyl)-4-methylthiazole <=> 4-Methyl-5-(2-phosphooxyethyl)thiazole. ATP + 5-(2-Hydroxyethyl)-4-methylthiazole <=> ADP + 4-Methyl-5-(2-phosphooxyethyl)thiazole (R04448, EC 2.7.1.50). Catalysed by hydroxyethylthiazole kinase: Metfor_0959.
Step 2: New starting compound: 4-Amino-5-hydroxymethyl-2-methylpyrimidine <=> 4-Amino-2-methyl-5-(phosphooxymethyl)pyrimidine. Reaction R03471. No gene is listed for this step.
Step 3: 4-Amino-2-methyl-5-(phosphooxymethyl)pyrimidine <=> 4-Amino-5-hydroxymethyl-2-methylpyrimidine diphosphate. Reaction R04509. No gene is listed for this step.
Step 4: 4-Amino-5-hydroxymethyl-2-methylpyrimidine diphosphate + 4-Methyl-5-(2-phosphooxyethyl)thiazole <=> Thiamin monophosphate. 4-Amino-5-hydroxymethyl-2-methylpyrimidine diphosphate + 4-Methyl-5-(2-phosphooxyethyl)thiazole <=> Diphosphate + Thiamin monophosphate (R03223, EC 2.5.1.3). Catalysed by thiamine-phosphate pyrophosphorylase: Metfor_0960; thiamine-phosphate diphosphorylase: Metfor_0237, Metfor_1777.

Further reactions
- 3-Oxohexanoyl-CoA <=> Butanoyl-CoA + Acetyl-CoA. Acetyl-CoA + Butanoyl-CoA <=> CoA + 3-Oxohexanoyl-CoA (R01177, EC 2.3.1.9). Catalysed by acetyl-CoA C-acetyltransferase: Metfor_0024.
- 2-Hydroxymuconate <=> gamma-Oxalocrotonate (R03966, EC 5.3.2.6). Catalysed by 4-oxalocrotonate tautomerase: Metfor_1556.
- 2-Hydroxy-5-methyl-cis,cis-muconate <=> 2-Oxo-5-methyl-cis-muconate (R05389, EC 5.3.2.6). Catalysed by 4-oxalocrotonate tautomerase: Metfor_1556.
- 2-Oxoglutarate <=> L-Glutamate. L-Glutamate + NADP+ + H2O <=> 2-Oxoglutarate + Ammonia + NADPH + H+ (R00248, EC 1.4.1.4). Catalysed by glutamate dehydrogenase (NADP+): Metfor_1231.
- 7,8-Dihydroneopterin <=> 6-(Hydroxymethyl)-7,8-dihydropterin. 7,8-Dihydroneopterin <=> Glycolaldehyde + 6-(Hydroxymethyl)-7,8-dihydropterin (R03504, EC 4.1.2.25). Catalysed by dihydroneopterin aldolase: Metfor_1350.
- 6-(Hydroxymethyl)-7,8-dihydropterin <=> 6-Hydroxymethyl-7,8-dihydropterin diphosphate. ATP + 6-(Hydroxymethyl)-7,8-dihydropterin <=> AMP + 6-Hydroxymethyl-7,8-dihydropterin diphosphate (R03503, EC 2.7.6.3). Catalysed by 2-amino-4-hydroxy-6-hydroxymethyldihydropteridine diphosphokinase: Metfor_0388.
- 6-(Hydroxymethyl)-7,8-dihydropterin <=> Dihydropteroate. 6-(Hydroxymethyl)-7,8-dihydropterin + 4-Aminobenzoate <=> Dihydropteroate + H2O (R03066, EC 2.5.1.15). Catalysed by dihydropteroate synthase: Metfor_0528.
- 6-Hydroxymethyl-7,8-dihydropterin diphosphate <=> Dihydropteroate. 6-Hydroxymethyl-7,8-dihydropterin diphosphate + 4-Aminobenzoate <=> Diphosphate + Dihydropteroate (R03067, EC 2.5.1.15). Catalysed by dihydropteroate synthase: Metfor_0528.
- S-Methyl-5-thio-D-ribose 1-phosphate <=> S-Methyl-5-thio-D-ribulose 1-phosphate (R04420, EC 5.3.1.23). Catalysed by methylthioribose-1-phosphate isomerase: Metfor_1136.
- alpha-D-Glucose 6-phosphate <=> D-Fructose 6-phosphate (R13199, EC 5.3.1.9). Catalysed by glucose-6-phosphate isomerase, archaeal: Metfor_0334.
- L-2-Aminoadipate <=> 2-Oxoadipate. L-2-Aminoadipate + 2-Oxoglutarate <=> 2-Oxoadipate + L-Glutamate (R01939, EC 2.6.1.39). Catalysed by 2-aminoadipate transaminase: Metfor_1648, Metfor_2826.
- alpha-D-Glucose 6-phosphate <=> beta-D-Glucose 6-phosphate (R02739, EC 5.3.1.9). Catalysed by glucose-6-phosphate isomerase, archaeal: Metfor_0334.
- L-Glutamate <=> L-Glutamyl-tRNA(Glu). tRNA(Glu) + L-Glutamate + ATP <=> L-Glutamyl-tRNA(Glu) + Diphosphate + AMP (R05578, EC 6.1.1.17). Catalysed by glutamyl-tRNA synthetase: Metfor_0500.
- 2-Phosphoglycolate <=> Glycolate. 2-Phosphoglycolate + H2O <=> Glycolate + Orthophosphate (R01334, EC 3.1.3.18). Catalysed by phosphoglycolate phosphatase: Metfor_0751.
- Glyoxylate + L-Glutamate <=> 2-Oxoglutarate + Glycine. Glycine + 2-Oxoglutarate <=> Glyoxylate + L-Glutamate (R00372, EC 2.6.1.-). Catalysed by 2-aminoadipate transaminase: Metfor_1648, Metfor_2826.
- Glyoxylate <=> Glycine. L-Alanine + Glyoxylate <=> Pyruvate + Glycine (R00369, EC 2.6.1.-). Catalysed by 2-aminoadipate transaminase: Metfor_1648, Metfor_2826.
- Glycine <=> Ammonia. Glycine + Tetrahydrofolate + NAD+ <=> 5,10-Methylenetetrahydrofolate + Ammonia + CO2 + NADH + H+ (R01221, EC 1.4.1.27). Catalysed by dihydrolipoyl dehydrogenase: Metfor_0331.
- Adenylyl-[sulfur-carrier protein] <=> Thiocarboxy-[sulfur-carrier protein]. [Enzyme]-S-sulfanylcysteine + Adenylyl-[sulfur-carrier protein] + Reduced acceptor <=> AMP + Thiocarboxy-[sulfur-carrier protein] + [Enzyme]-cysteine + Acceptor (R07461, EC 2.8.1.4). Catalysed by tRNA uracil 4-sulfurtransferase: Metfor_2004, Metfor_2478.
- 4-Hydroxy-3-polyprenylbenzoate <=> 2-Polyprenylphenol. 2-Polyprenylphenol + CO2 <=> 4-Hydroxy-3-polyprenylbenzoate (R04985, EC 4.1.1.98). Catalysed by flavin prenyltransferase: Metfor_0249.
- UDP-glucose <=> UDP-glucuronate. UDP-glucose + H2O + 2 NAD+ <=> UDP-glucuronate + 2 NADH + 2 H+ (R00286, EC 1.1.1.22). Catalysed by UDPglucose 6-dehydrogenase: Metfor_0100, Metfor_0430.
- Adenosyl cobyrinate a,c diamide <=> Adenosyl cobyrinate hexaamide. Adenosyl cobyrinate a,c diamide + 4 L-Glutamine + 4 ATP + 4 H2O <=> Adenosyl cobyrinate hexaamide + 4 L-Glutamate + 4 Orthophosphate + 4 ADP (R05225, EC 6.3.5.10). Catalysed by adenosylcobyric acid synthase: Metfor_1073.
- Adenosyl cobyrinate hexaamide <=> Adenosyl cobinamide. ATP + Adenosyl cobyrinate hexaamide + (R)-1-Aminopropan-2-ol <=> ADP + Orthophosphate + Adenosyl cobinamide (R07302, EC 6.3.1.10). Catalysed by adenosylcobinamide-phosphate synthase: Metfor_0172.
- Adenosyl cobyrinate hexaamide <=> Adenosyl cobinamide phosphate. Adenosyl cobyrinate hexaamide + D-1-Aminopropan-2-ol O-phosphate + ATP <=> Adenosyl cobinamide phosphate + ADP + Orthophosphate (R06529, EC 6.3.1.10). Catalysed by adenosylcobinamide-phosphate synthase: Metfor_0172.
- Adenosyl cobinamide phosphate <=> Adenosine-GDP-cobinamide. Adenosyl cobinamide phosphate + GTP <=> Adenosine-GDP-cobinamide + Diphosphate (R05222, EC 2.7.7.62). Catalysed by adenosylcobinamide-phosphate guanylyltransferase: Metfor_1763.
- Adenosine-GDP-cobinamide + alpha-Ribazole <=> Cobamide coenzyme. Cobamide coenzyme + GMP <=> Adenosine-GDP-cobinamide + alpha-Ribazole (R05223, EC 2.7.8.26). Catalysed by adenosylcobinamide-GDP ribazoletransferase: Metfor_2509.
- Phenylacetic acid <=> Phenylacetyl-CoA. ATP + Phenylacetic acid + CoA <=> AMP + Diphosphate + Phenylacetyl-CoA (R02539, EC 6.2.1.30). Catalysed by phenylacetate-CoA ligase: Metfor_2500, Metfor_2501.
- L-Formylkynurenine <=> L-Kynurenine. L-Formylkynurenine + H2O <=> Formate + L-Kynurenine (R01959, EC 3.5.1.9). Catalysed by arylformamidase: Metfor_2856.
- L-Leucine <=> 4-Methyl-2-oxopentanoate. L-Leucine + 2-Oxoglutarate <=> 4-Methyl-2-oxopentanoate + L-Glutamate (R01090, EC 2.6.1.42). Catalysed by branched-chain amino acid aminotransferase: Metfor_1744.
- GDP-mannose <=> GDP-L-galactose (R00889, EC 5.1.3.18). Catalysed by GDP-D-mannose 3', 5'-epimerase: Metfor_0428.
- Oxaloacetate <=> L-Aspartate. L-Aspartate + 2-Oxoglutarate <=> Oxaloacetate + L-Glutamate (R00355, EC 2.6.1.1). Catalysed by aspartate aminotransferase: Metfor_0112, Metfor_1448.
- Indoleglycerol phosphate <=> Indole. Indoleglycerol phosphate <=> Indole + D-Glyceraldehyde 3-phosphate (R02340, EC 4.2.1.20). Catalysed by tryptophan synthase alpha chain: Metfor_2892; tryptophan synthase beta chain: Metfor_2891; tryptophan synthase beta chain: Metfor_0089.
- Nitrogen <=> Ammonia. 16 ATP + Nitrogen + 8 Reduced ferredoxin + 8 H+ + 16 H2O <=> 16 Orthophosphate + 16 ADP + 8 Oxidized ferredoxin + 2 Ammonia + Hydrogen (R05185, EC 1.18.6.1). Catalysed by nitrogenase iron protein NifH: Metfor_0771.
- 7,8-Dihydroneopterin 3'-triphosphate <=> 6-Carboxy-5,6,7,8-tetrahydropterin. 7,8-Dihydroneopterin 3'-triphosphate + H2O <=> 6-Carboxy-5,6,7,8-tetrahydropterin + Acetaldehyde + Triphosphate (R09959, EC 4.1.2.50). Catalysed by 6-pyruvoyltetrahydropterin/6-carboxytetrahydropterin synthase: Metfor_2835.
- 6-Carboxy-5,6,7,8-tetrahydropterin <=> 7-Carboxy-7-carbaguanine. 6-Carboxy-5,6,7,8-tetrahydropterin <=> 7-Carboxy-7-carbaguanine + Ammonia (R10002, EC 4.3.99.3). Catalysed by 7-carboxy-7-deazaguanine synthase: Metfor_2836.
- 7-Carboxy-7-carbaguanine <=> 7-Cyano-7-carbaguanine. 2 ATP + Ammonia + 7-Carboxy-7-carbaguanine <=> 2 AMP + 2 Diphosphate + 7-Cyano-7-carbaguanine (R09978, EC 6.3.4.20). Catalysed by 7-cyano-7-deazaguanine synthase: Metfor_2837.
- Tetrahydrofolate + Acetyl-CoA <=> CO + 5-Methyltetrahydrofolate. Tetrahydrofolate + Acetyl-CoA <=> 5-Methyltetrahydrofolate + CoA + CO (R10243, EC 2.1.1.258, 2.3.1.169). Catalysed by acetyl-CoA decarbonylase/synthase, CODH/ACS complex subunit delta: Metfor_1454, Metfor_1718; acetyl-CoA decarbonylase/synthase, CODH/ACS complex subunit gamma: Metfor_1455, Metfor_1717.
- IMP <=> Inosine. IMP + H2O <=> Inosine + Orthophosphate (R01126, EC 3.1.3.5). Catalysed by 5'/3'-nucleotidase: Metfor_1878.
- AMP <=> Adenosine. AMP + H2O <=> Adenosine + Orthophosphate (R00183, EC 3.1.3.5). Catalysed by 5'/3'-nucleotidase: Metfor_1878.
- 7,8-Dihydroneopterin 3'-triphosphate <=> 6-Pyruvoyltetrahydropterin. 7,8-Dihydroneopterin 3'-triphosphate <=> 6-Pyruvoyltetrahydropterin + Triphosphate (R04286, EC 4.2.3.12). Catalysed by 6-pyruvoyltetrahydropterin/6-carboxytetrahydropterin synthase: Metfor_2835.
- L-Serine <=> O-Acetyl-L-serine. L-Serine + Acetyl-CoA <=> O-Acetyl-L-serine + CoA (R00586, EC 2.3.1.30). Catalysed by serine O-acetyltransferase: Metfor_2462.
- Ammonia <=> L-Glutamine. ATP + L-Glutamate + Ammonia <=> ADP + Orthophosphate + L-Glutamine (R00253, EC 6.3.1.2). Catalysed by glutamine synthetase: Metfor_1195, Metfor_1225.
- (2R)-3-Sulfolactate <=> 3-Sulfopyruvate. (2R)-3-Sulfolactate + NAD+ <=> 3-Sulfopyruvate + NADH + H+ (R07136, EC 1.1.1.37). Catalysed by malate dehydrogenase: Metfor_2164, Metfor_2697.
- L-Aspartate <=> beta-Alanine. L-Aspartate <=> beta-Alanine + CO2 (R00489, EC 4.1.1.11). Catalysed by tyrosine decarboxylase / aspartate 1-decarboxylase: Metfor_0587.
- O-Phospho-L-homoserine <=> L-Threonine. O-Phospho-L-homoserine + H2O <=> L-Threonine + Orthophosphate (R01466, EC 4.2.3.1). Catalysed by threonine synthase: Metfor_2527.
- D-Glucose 1-phosphate <=> dTDP-glucose. dTTP + D-Glucose 1-phosphate <=> Diphosphate + dTDP-glucose (R02328, EC 2.7.7.24). Catalysed by glucose-1-phosphate thymidylyltransferase: Metfor_2860; UDP-N-acetylglucosamine diphosphorylase / glucose-1-phosphate thymidylyltransferase / UDP-N-acetylgalactosamine diphosphorylase / glucosamine-1-phosphate N-acetyltransferase / galactosamine-1-phosphate N-acetyltransferase: Metfor_2859.
- UDP-2,3-diacetamido-2,3-dideoxy-alpha-D-glucuronate <=> UDP-2,3-diacetamido-2,3-dideoxy-alpha-D-mannuronate (R09600, EC 5.1.3.23). Catalysed by UDP-GlcNAc3NAcA epimerase: Metfor_1414.
- GDP-4-dehydro-6-deoxy-D-mannose <=> GDP-4-amino-4,6-dideoxy-alpha-D-mannose. GDP-4-amino-4,6-dideoxy-alpha-D-mannose + 2-Oxoglutarate <=> GDP-4-dehydro-6-deoxy-D-mannose + L-Glutamate (R10460, EC 2.6.1.102). Catalysed by perosamine synthetase: Metfor_0441.
- 1D-myo-Inositol 3-phosphate <=> myo-Inositol. 1D-myo-Inositol 3-phosphate + H2O <=> myo-Inositol + Orthophosphate (R01187, EC 3.1.3.25). Catalysed by myo-inositol-1(or 4)-monophosphatase: Metfor_1504.
- L-Arginine <=> Agmatine. L-Arginine <=> Agmatine + CO2 (R00566, EC 4.1.1.19). Catalysed by arginine decarboxylase: Metfor_1459.
- Dihydrolipoylprotein <=> Lipoylprotein. Dihydrolipoylprotein + NAD+ <=> Lipoylprotein + NADH + H+ (R03815, EC 1.8.1.4). Catalysed by dihydrolipoyl dehydrogenase: Metfor_0331.
- UDP-alpha-D-galactose <=> UDP-glucose. UDP-glucose <=> UDP-alpha-D-galactose (R00291, EC 5.1.3.2). Catalysed by UDP-glucose 4-epimerase: Metfor_0439, Metfor_1298, Metfor_1422, Metfor_2536.
- dTDP-4-dehydro-beta-L-rhamnose <=> dTDP-L-rhamnose. dTDP-L-rhamnose + NADP+ <=> dTDP-4-dehydro-beta-L-rhamnose + NADPH + H+ (R02777, EC 1.1.1.133). Catalysed by dTDP-4-dehydrorhamnose reductase: Metfor_1300.
- GMP <=> Guanosine. GMP + H2O <=> Guanosine + Orthophosphate (R01227, EC 3.1.3.5). Catalysed by 5'/3'-nucleotidase: Metfor_1878.
- 3-Phospho-D-glycerate <=> 3-Phosphonooxypyruvate. 3-Phospho-D-glycerate + NAD+ <=> 3-Phosphonooxypyruvate + NADH + H+ (R01513, EC 1.1.1.95). Catalysed by D-3-phosphoglycerate dehydrogenase / 2-oxoglutarate reductase: Metfor_0589.
- Phenylpyruvate <=> L-Phenylalanine. L-Phenylalanine + 2-Oxoglutarate <=> Phenylpyruvate + L-Glutamate (R00694, EC 2.6.1.1, 2.6.1.9). Catalysed by aspartate aminotransferase: Metfor_0112, Metfor_1448; histidinol-phosphate aminotransferase: Metfor_0704.
- alpha-D-Glucose 6-phosphate <=> D-Glucose 1-phosphate. D-Glucose 1-phosphate <=> alpha-D-Glucose 6-phosphate (R00959, EC 5.4.2.2). Catalysed by phosphomannomutase / phosphoglucomutase: Metfor_2496.
